A KEGG organism pathway
Organism: Bradyrhizobium guangzhouense (Prokaryotes > Bacteria > Alphaproteobacteria > Bradyrhizobium)
Projected from a reference pathway through KEGG orthologs, so not all of it need apply to this organism.
Only part of this genome's gene assignments is listed here.

[Reaction sequence 1]
Step 1: IMP => Xanthosine 5'-phosphate. IMP + NAD+ + H2O <=> Xanthosine 5'-phosphate + NADH + H+ (R01130, EC 1.1.1.205). Catalysed by IMP dehydrogenase: XH91_20750.
Step 2: Xanthosine 5'-phosphate => GMP. ATP + Xanthosine 5'-phosphate + Ammonia <=> AMP + Diphosphate + GMP (R01230, EC 6.3.5.2). Catalysed by GMP synthase (glutamine-hydrolysing): XH91_01815, XH91_20700. Alternatively: ATP + Xanthosine 5'-phosphate + L-Glutamine + H2O <=> AMP + Diphosphate + GMP + L-Glutamate (R01231, EC 6.3.5.2). Catalysed by GMP synthase (glutamine-hydrolysing): XH91_01815, XH91_20700.
Step 3: GMP <=> GDP. ATP + GMP <=> ADP + GDP (R00332, EC 2.7.4.8). Catalysed by guanylate kinase: XH91_20325.
Step 4: GDP <=> GTP. ATP + GDP <=> ADP + GTP (R00330, EC 2.7.4.6). Catalysed by nucleoside-diphosphate kinase: XH91_20225.

[Reaction sequence 2]
Step 1: UMP <=> UDP. ATP + UMP <=> ADP + UDP (R00158, EC 2.7.4.22). Catalysed by uridylate kinase: XH91_16645.
Step 2: UDP <=> UTP. ATP + UDP <=> ADP + UTP (R00156, EC 2.7.4.6). Catalysed by nucleoside-diphosphate kinase: XH91_20225.
Step 3: UTP => CTP. ATP + UTP + Ammonia <=> ADP + Orthophosphate + CTP (R00571, EC 6.3.4.2). Catalysed by CTP synthase: XH91_16845. Alternatively: ATP + UTP + L-Glutamine + H2O <=> ADP + Orthophosphate + CTP + L-Glutamate (R00573, EC 6.3.4.2). Catalysed by CTP synthase: XH91_16845.
Step 4: CTP <=> CDP. ATP + CDP <=> ADP + CTP (R00570, EC 2.7.4.6). Catalysed by nucleoside-diphosphate kinase: XH91_20225.

[Reaction sequence 3 (genes listed for only part of it)]
Step 1: AMP => IMP. Reaction R00181.
Step 2: IMP => Inosine. IMP + H2O <=> Inosine + Orthophosphate (R01126, EC 3.1.3.5). Catalysed by 5'-nucleotidase: XH91_25630; 5'/3'-nucleotidase: XH91_17160.
Step 3: From the substrate of step 1: AMP => Adenosine. AMP + H2O <=> Adenosine + Orthophosphate (R00183, EC 3.1.3.5). Catalysed by 5'-nucleotidase: XH91_25630; 5'/3'-nucleotidase: XH91_17160.
Step 4: Adenosine => Inosine. Adenosine + H2O <=> Inosine + Ammonia (R01560, EC 3.5.4.4). Catalysed by purine-nucleoside/S-methyl-5'-thioadenosine phosphorylase / adenosine deaminase: pgeF (XH91_29915).
Step 5: Inosine <=> Hypoxanthine. Inosine + Orthophosphate <=> Hypoxanthine + alpha-D-Ribose 1-phosphate (R01863, EC 2.4.2.1). Catalysed by purine-nucleoside/S-methyl-5'-thioadenosine phosphorylase / adenosine deaminase: pgeF.
Step 6: Hypoxanthine => Xanthine. Hypoxanthine + NAD+ + H2O <=> Xanthine + NADH + H+ (R01768, EC 1.17.1.4). Catalysed by xanthine dehydrogenase YagR molybdenum-binding subunit: XH91_03535, XH91_27050, XH91_28570; xanthine dehydrogenase YagS FAD-binding subunit: XH91_00580, XH91_03540, XH91_27055, XH91_28575; xanthine dehydrogenase YagT iron-sulfur-binding subunit: XH91_03545, XH91_27060, XH91_28580.
Step 7: Xanthine => Urate. Xanthine + NAD+ + H2O <=> Urate + NADH + H+ (R02103, EC 1.17.1.4). Catalysed by xanthine dehydrogenase YagR molybdenum-binding subunit: XH91_03535, XH91_27050, XH91_28570; xanthine dehydrogenase YagS FAD-binding subunit: XH91_00580, XH91_03540, XH91_27055, XH91_28575; xanthine dehydrogenase YagT iron-sulfur-binding subunit: XH91_03545, XH91_27060, XH91_28580.

[Reaction sequence 4]
Step 1: IMP => N6-(1,2-Dicarboxyethyl)-AMP. GTP + IMP + L-Aspartate <=> GDP + Orthophosphate + N6-(1,2-Dicarboxyethyl)-AMP (R01135, EC 6.3.4.4). Catalysed by adenylosuccinate synthase: XH91_07235.
Step 2: N6-(1,2-Dicarboxyethyl)-AMP => AMP. N6-(1,2-Dicarboxyethyl)-AMP <=> Fumarate + AMP (R01083, EC 4.3.2.2). Catalysed by adenylosuccinate lyase: XH91_12770.
Step 3: AMP <=> ADP. ATP + AMP <=> 2 ADP (R00127, EC 2.7.4.3). Catalysed by adenylate kinase: XH91_14645.
Step 4: ADP <=> ATP. ATP + NDP <=> ADP + Nucleoside triphosphate (R00331, EC 2.7.4.6). Catalysed by nucleoside-diphosphate kinase: XH91_20225.

[Reaction sequence 5]
Step 1: GMP => Guanosine. GMP + H2O <=> Guanosine + Orthophosphate (R01227, EC 3.1.3.5). Catalysed by 5'-nucleotidase: XH91_25630; 5'/3'-nucleotidase: XH91_17160.
Step 2: Guanosine <=> Guanine. Guanosine + Orthophosphate <=> Guanine + alpha-D-Ribose 1-phosphate (R02147, EC 2.4.2.1). Catalysed by purine-nucleoside/S-methyl-5'-thioadenosine phosphorylase / adenosine deaminase: pgeF.
Step 3: Guanine => Xanthine. Guanine + H2O <=> Xanthine + Ammonia (R01676, EC 3.5.4.3). Catalysed by guanine deaminase: guaD (XH91_21150).
Step 4: Xanthine => Urate. Reaction R02103 (XH91_03535, XH91_27050, XH91_28570, XH91_00580, XH91_03540, XH91_27055, XH91_28575, XH91_03545, XH91_27060, XH91_28580), as in step 7 of reaction sequence 3.

[Reaction sequence 6]
Step 1: ADP => dADP. dADP + Thioredoxin disulfide + H2O <=> Thioredoxin + ADP (R02017, EC 1.17.4.1). Catalysed by ribonucleoside-diphosphate reductase alpha chain: XH91_19570.
Step 2: dADP <=> dATP. ATP + dADP <=> ADP + dATP (R01137, EC 2.7.4.6). Catalysed by nucleoside-diphosphate kinase: XH91_20225.
Step 3: New starting compound: GDP => dGDP. dGDP + Thioredoxin disulfide + H2O <=> GDP + Thioredoxin (R02019, EC 1.17.4.1). Catalysed by ribonucleoside-diphosphate reductase alpha chain: XH91_19570.
Step 4: dGDP <=> dGTP. ATP + dGDP <=> ADP + dGTP (R01857, EC 2.7.4.6). Catalysed by nucleoside-diphosphate kinase: XH91_20225.
Step 5: New starting compound: CDP => dCDP. dCDP + Thioredoxin disulfide + H2O <=> Thioredoxin + CDP (R02024, EC 1.17.4.1). Catalysed by ribonucleoside-diphosphate reductase alpha chain: XH91_19570.
Step 6: dCDP <=> dCTP. ATP + dCDP <=> ADP + dCTP (R02326, EC 2.7.4.6). Catalysed by nucleoside-diphosphate kinase: XH91_20225.
Step 7: New starting compound: UDP <=> dUDP. dUDP + Thioredoxin disulfide + H2O <=> Thioredoxin + UDP (R02018, EC 1.17.4.1). Catalysed by ribonucleoside-diphosphate reductase alpha chain: XH91_19570.
Step 8: dUDP <=> dUTP. ATP + dUDP <=> ADP + dUTP (R02331, EC 2.7.4.6). Catalysed by nucleoside-diphosphate kinase: XH91_20225.

[Reaction sequence 7]
Step 1: UDP <=> dUDP. Reaction R02018 (XH91_19570), as in step 7 of reaction sequence 6.
Step 2: dUDP <=> dUTP. Reaction R02331 (XH91_20225), as in step 8 of reaction sequence 6.
Step 3: dUTP => dUMP. dUTP + H2O <=> dUMP + Diphosphate (R02100, EC 3.6.1.23). Catalysed by dUTP diphosphatase: XH91_00380.
Step 4: dUMP => dTMP. dUMP + 5,10-Methylenetetrahydrofolate <=> Dihydrofolate + dTMP (R02101, EC 2.1.1.45). Catalysed by thymidylate synthase: XH91_09560.
Step 5: dTMP => dTDP. ATP + dTMP <=> ADP + dTDP (R02094, EC 2.7.4.9). Catalysed by dTMP kinase: XH91_18140.
Step 6: dTDP <=> dTTP. ATP + dTDP <=> ADP + dTTP (R02093, EC 2.7.4.6). Catalysed by nucleoside-diphosphate kinase: XH91_20225.

[Further reactions]
AMP => Adenine. AMP + H2O <=> Adenine + D-Ribose 5-phosphate (R00182, EC 3.2.2.4). Catalysed by AMP nucleosidase: XH91_32095.
Adenine <=> AMP. AMP + Diphosphate <=> Adenine + 5-Phospho-alpha-D-ribose 1-diphosphate (R00190, EC 2.4.2.7). Catalysed by adenine phosphoribosyltransferase: XH91_26585.
Adenine => Hypoxanthine. Adenine + H2O <=> Hypoxanthine + Ammonia (R01244, EC 3.5.4.2). Catalysed by adenine deaminase: XH91_23300.
dGTP => Deoxyguanosine. dGTP + H2O <=> Deoxyguanosine + Triphosphate (R01856, EC 3.1.5.1). Catalysed by dGTPase: XH91_17100.
dGMP => Deoxyguanosine. dGMP + H2O <=> Deoxyguanosine + Orthophosphate (R01968, EC 3.1.3.5, 3.1.3.89). Catalysed by 5'-nucleotidase: XH91_25630; 5'/3'-nucleotidase: XH91_17160; 5'-nucleotidase: XH91_26245.
Guanine => GMP. GMP + Diphosphate <=> Guanine + 5-Phospho-alpha-D-ribose 1-diphosphate (R01229, EC 2.4.2.22). Catalysed by xanthine phosphoribosyltransferase: XH91_13350.
dGMP <=> dGDP. ATP + dGMP <=> ADP + dGDP (R02090, EC 2.7.4.8). Catalysed by guanylate kinase: XH91_20325.
Cytosine => Uracil. Cytosine + H2O <=> Uracil + Ammonia (R00974, EC 3.5.4.1). Catalysed by cytosine/creatinine deaminase: XH91_21260; cytosine/creatinine deaminase: XH91_16940.
Uracil => UMP. UMP + Diphosphate <=> Uracil + 5-Phospho-alpha-D-ribose 1-diphosphate (R00966, EC 2.4.2.9). Catalysed by uracil phosphoribosyltransferase: XH91_08185, XH91_28890.
UMP => Uridine. UMP + H2O <=> Uridine + Orthophosphate (R00963, EC 3.1.3.5). Catalysed by 5'-nucleotidase: XH91_25630; 5'/3'-nucleotidase: XH91_17160.
CMP => Cytidine. CMP + H2O <=> Cytidine + Orthophosphate (R00511, EC 3.1.3.5). Catalysed by 5'-nucleotidase: XH91_25630; 5'/3'-nucleotidase: XH91_17160.
CMP <=> CDP. ATP + CMP <=> ADP + CDP (R00512, EC 2.7.4.25). Catalysed by CMP/dCMP kinase: XH91_00490.
dUMP => dUDP. ATP + dUMP <=> ADP + dUDP (R02098, EC 2.7.4.9). Catalysed by dTMP kinase: XH91_18140.
dUMP => Deoxyuridine. dUMP + H2O <=> Deoxyuridine + Orthophosphate (R02102, EC 3.1.3.5, 3.1.3.89). Catalysed by 5'-nucleotidase: XH91_25630; 5'/3'-nucleotidase: XH91_17160; 5'-nucleotidase: XH91_26245.
dCMP => Deoxycytidine. dCMP + H2O <=> Deoxycytidine + Orthophosphate (R01664, EC 3.1.3.5, 3.1.3.89). Catalysed by 5'-nucleotidase: XH91_25630; 5'/3'-nucleotidase: XH91_17160; 5'-nucleotidase: XH91_26245.
dCMP <=> dCDP. ATP + dCMP <=> ADP + dCDP (R01665, EC 2.7.4.25). Catalysed by CMP/dCMP kinase: XH91_00490.
dCTP => dUTP. dCTP + H2O <=> dUTP + Ammonia (R02325, EC 3.5.4.13). Catalysed by dCTP deaminase: XH91_32905.
dTMP => Thymidine. dTMP + H2O <=> Thymidine + Orthophosphate (R01569, EC 3.1.3.5, 3.1.3.89). Catalysed by 5'-nucleotidase: XH91_25630; 5'/3'-nucleotidase: XH91_17160; 5'-nucleotidase: XH91_26245.
Thymidine <=> Thymine. Thymidine + Orthophosphate <=> Thymine + 2-Deoxy-D-ribose 1-phosphate (R01570, EC 2.4.2.4). Catalysed by thymidine phosphorylase: XH91_23630.
dTTP => dTMP. dTTP + H2O <=> dTMP + Diphosphate (R11323, EC 3.6.1.9). Catalysed by nucleoside triphosphate diphosphatase: XH91_18415.
Adenosine <=> Adenine. Adenosine + Orthophosphate <=> Adenine + alpha-D-Ribose 1-phosphate (R01561, EC 2.4.2.1). Catalysed by purine-nucleoside/S-methyl-5'-thioadenosine phosphorylase / adenosine deaminase: pgeF.
Xanthine => Xanthosine 5'-phosphate. Xanthosine 5'-phosphate + Diphosphate <=> Xanthine + 5-Phospho-alpha-D-ribose 1-diphosphate (R02142, EC 2.4.2.22). Catalysed by xanthine phosphoribosyltransferase: XH91_13350.
Xanthosine 5'-phosphate => Xanthosine. Xanthosine 5'-phosphate + H2O <=> Xanthosine + Orthophosphate (R02719, EC 3.1.3.5). Catalysed by 5'-nucleotidase: XH91_25630; 5'/3'-nucleotidase: XH91_17160.
ATP => AMP. ATP + H2O <=> AMP + Diphosphate (R00087, EC 3.6.1.9). Catalysed by nucleoside triphosphate diphosphatase: XH91_18415.
GTP => GMP. GTP + H2O <=> GMP + Diphosphate (R00426, EC 3.6.1.9). Catalysed by nucleoside triphosphate diphosphatase: XH91_18415.
UTP => UMP. UTP + H2O <=> UMP + Diphosphate (R00662, EC 3.6.1.9). Catalysed by nucleoside triphosphate diphosphatase: XH91_18415.
CTP => CMP. CTP + H2O <=> CMP + Diphosphate (R00515, EC 3.6.1.9). Catalysed by nucleoside triphosphate diphosphatase: XH91_18415.
XTP => Xanthosine 5'-phosphate. XTP + H2O <=> Xanthosine 5'-phosphate + Diphosphate (R02720, EC 3.6.1.66). Catalysed by XTP/dITP diphosphohydrolase: rdgB (XH91_00910).
dIDP <=> dITP. ATP + dIDP <=> ADP + dITP (R03530, EC 2.7.4.6). Catalysed by nucleoside-diphosphate kinase: XH91_20225.
dITP => 2'-Deoxyinosine 5'-phosphate. dITP + H2O <=> 2'-Deoxyinosine 5'-phosphate + Diphosphate (R03531, EC 3.6.1.66). Catalysed by XTP/dITP diphosphohydrolase: rdgB.
2'-Deoxyinosine 5'-phosphate => Deoxyinosine. 2'-Deoxyinosine 5'-phosphate + H2O <=> Deoxyinosine + Orthophosphate (R12958, EC 3.1.3.5, 3.1.3.89). Catalysed by 5'-nucleotidase: XH91_25630; 5'/3'-nucleotidase: XH91_17160; 5'-nucleotidase: XH91_26245.
IDP <=> ITP. ATP + IDP <=> ADP + ITP (R00722, EC 2.7.4.6). Catalysed by nucleoside-diphosphate kinase: XH91_20225.
dAMP <=> dADP. ATP + dAMP <=> ADP + dADP (R01547, EC 2.7.4.3). Catalysed by adenylate kinase: XH91_14645.
dAMP => Deoxyadenosine. dAMP + H2O <=> Deoxyadenosine + Orthophosphate (R02088, EC 3.1.3.5, 3.1.3.89). Catalysed by 5'-nucleotidase: XH91_25630; 5'/3'-nucleotidase: XH91_17160; 5'-nucleotidase: XH91_26245.

Name of this pathway: Nucleotide metabolism - Bradyrhizobium guangzhouense
KEGG pathway bgz01232
Class: Pathway map

[Modules complete in this genome]
Adenine ribonucleotide biosynthesis, IMP => ADP,ATP (M00049)
Guanine ribonucleotide biosynthesis, IMP => GDP,GTP (M00050)
Pyrimidine ribonucleotide biosynthesis, UMP => UDP/UTP,CDP/CTP (M00052)
Guanine ribonucleotide degradation, GMP => Urate (M00959)
Adenine ribonucleotide degradation, AMP => Urate (M00958)
